Transport in Escherichia coli str. K-12 substr. MG1655 (part 33 of 50)
Subsystem of results_no_weight_file (opencobra/cobratoolbox), a genome-scale metabolic model of Escherichia coli str. K-12 substr. MG1655. It holds 14343 reactions.
The model file names no subsystems; reactions are grouped by the subsystem or pathway that their identifiers have in BiGG, VMH, KEGG or MetaCyc, so a group may be only a fragment of its pathway.

- Glycolithocholate [periplasm] <-> Glycolithocholate [cytosol]. Transport of-C15557 ([c] to[p]), no gene assigned.
- Dermatan 6'-sulfate [extracellular space] <-> Dermatan 6'-sulfate [cytosol]. Transport of-C15558 ([c] to[e]), no gene assigned.
- Dermatan 6'-sulfate [periplasm] <-> Dermatan 6'-sulfate [cytosol]. Transport of-C15558 ([c] to[p]), no gene assigned.
- Glycochenodeoxycholate 7-sulfate [extracellular space] <-> Glycochenodeoxycholate 7-sulfate [cytosol]. Transport of-C15559 ([c] to[e]), no gene assigned.
- Glycochenodeoxycholate 7-sulfate [periplasm] <-> Glycochenodeoxycholate 7-sulfate [cytosol]. Transport of-C15559 ([c] to[p]), no gene assigned.
- Deoxycholoyl-CoA [extracellular space] <-> Deoxycholoyl-CoA [cytosol]. Transport of-C15560 ([c] to[e]), no gene assigned.
- Deoxycholoyl-CoA [periplasm] <-> Deoxycholoyl-CoA [cytosol]. Transport of-C15560 ([c] to[p]), no gene assigned.
- N-Benzylformamide [extracellular space] <-> N-Benzylformamide [cytosol]. Transport of-C15561 ([c] to[e]), no gene assigned.
- N-Benzylformamide [periplasm] <-> N-Benzylformamide [cytosol]. Transport of-C15561 ([c] to[p]), no gene assigned.
- Benzylamine [extracellular space] <-> Benzylamine [cytosol]. Transport of-C15562 ([c] to[e]), no gene assigned.
- Benzylamine [periplasm] <-> Benzylamine [cytosol]. Transport of-C15562 ([c] to[p]), no gene assigned.
- 2-Amino-5-formylamino-6-(5-phosphoribosylamino)pyrimidin-4(3H)-one [extracellular space] <-> 2-Amino-5-formylamino-6-(5-phosphoribosylamino)pyrimidin-4(3H)-one [cytosol]. Transport of-C15563 ([c] to[e]), no gene assigned.
- 2-Amino-5-formylamino-6-(5-phosphoribosylamino)pyrimidin-4(3H)-one [periplasm] <-> 2-Amino-5-formylamino-6-(5-phosphoribosylamino)pyrimidin-4(3H)-one [cytosol]. Transport of-C15563 ([c] to[p]), no gene assigned.
- (R)-2-Haloacid [extracellular space] <-> (R)-2-Haloacid [cytosol]. Transport of-C15564 ([c] to[e]), no gene assigned.
- (R)-2-Haloacid [periplasm] <-> (R)-2-Haloacid [cytosol]. Transport of-C15564 ([c] to[p]), no gene assigned.
- (S)-2-Hydroxyacid [extracellular space] <-> (S)-2-Hydroxyacid [cytosol]. Transport of-C15565 ([c] to[e]), no gene assigned.
- (S)-2-Hydroxyacid [periplasm] <-> (S)-2-Hydroxyacid [cytosol]. Transport of-C15565 ([c] to[p]), no gene assigned.
- D-Dopachrome [extracellular space] <-> D-Dopachrome [cytosol]. Transport of-C15566 ([c] to[e]), no gene assigned.
- D-Dopachrome [periplasm] <-> D-Dopachrome [cytosol]. Transport of-C15566 ([c] to[p]), no gene assigned.
- 2,7,4'-Trihydroxyisoflavanone [extracellular space] <-> 2,7,4'-Trihydroxyisoflavanone [cytosol]. Transport of-C15567 ([c] to[e]), no gene assigned.
- 2,7,4'-Trihydroxyisoflavanone [periplasm] <-> 2,7,4'-Trihydroxyisoflavanone [cytosol]. Transport of-C15567 ([c] to[p]), no gene assigned.
- 7alpha,12alpha-Dihydroxy-3-oxochol-4-enoate [extracellular space] <-> 7alpha,12alpha-Dihydroxy-3-oxochol-4-enoate [cytosol]. Transport of-C15568 ([c] to[e]), no gene assigned.
- 7alpha,12alpha-Dihydroxy-3-oxochol-4-enoate [periplasm] <-> 7alpha,12alpha-Dihydroxy-3-oxochol-4-enoate [cytosol]. Transport of-C15568 ([c] to[p]), no gene assigned.
- 12alpha-Hydroxy-3-oxochola-4,6-dienoate [extracellular space] <-> 12alpha-Hydroxy-3-oxochola-4,6-dienoate [cytosol]. Transport of-C15569 ([c] to[e]), no gene assigned.
- 12alpha-Hydroxy-3-oxochola-4,6-dienoate [periplasm] <-> 12alpha-Hydroxy-3-oxochola-4,6-dienoate [cytosol]. Transport of-C15569 ([c] to[p]), no gene assigned.
- Dihydroflavonol [extracellular space] <-> Dihydroflavonol [cytosol]. Transport of-C15570 ([c] to[e]), no gene assigned.
- Dihydroflavonol [periplasm] <-> Dihydroflavonol [cytosol]. Transport of-C15570 ([c] to[p]), no gene assigned.
- Catechol [extracellular space] <-> Catechol [cytosol]. Transport of-C15571 ([c] to[e]), no gene assigned.
- Catechol [periplasm] <-> Catechol [cytosol]. Transport of-C15571 ([c] to[p]), no gene assigned.
- Guaiacol [extracellular space] <-> Guaiacol [cytosol]. Transport of-C15572 ([c] to[e]), no gene assigned.
- Guaiacol [periplasm] <-> Guaiacol [cytosol]. Transport of-C15572 ([c] to[p]), no gene assigned.
- beta-D-Glucuronosyl-(1->4)-N-acetyl-alpha-D-glucosaminylproteoglycan [extracellular space] <-> beta-D-Glucuronosyl-(1->4)-N-acetyl-alpha-D-glucosaminylproteoglycan [cytosol]. Transport of-C15573 ([c] to[e]), no gene assigned.
- beta-D-Glucuronosyl-(1->4)-N-acetyl-alpha-D-glucosaminylproteoglycan [periplasm] <-> beta-D-Glucuronosyl-(1->4)-N-acetyl-alpha-D-glucosaminylproteoglycan [cytosol]. Transport of-C15573 ([c] to[p]), no gene assigned.
- N-Acetyl-alpha-D-glucosaminyl-(1->4)-beta-D-glucuronosyl-(1->4)-N- acetyl-alpha-D-glucosaminylproteoglycan [extracellular space] <-> N-Acetyl-alpha-D-glucosaminyl-(1->4)-beta-D-glucuronosyl-(1->4)-N- acetyl-alpha-D-glucosaminylproteoglycan [cytosol]. Transport of-C15574 ([c] to[e]), no gene assigned.
- N-Acetyl-alpha-D-glucosaminyl-(1->4)-beta-D-glucuronosyl-(1->4)-N- acetyl-alpha-D-glucosaminylproteoglycan [periplasm] <-> N-Acetyl-alpha-D-glucosaminyl-(1->4)-beta-D-glucuronosyl-(1->4)-N- acetyl-alpha-D-glucosaminylproteoglycan [cytosol]. Transport of-C15574 ([c] to[p]), no gene assigned.
- N-Acetyl-alpha-D-glucosaminyl-(1->4)-beta-D-glucuronosylproteoglycan [extracellular space] <-> N-Acetyl-alpha-D-glucosaminyl-(1->4)-beta-D-glucuronosylproteoglycan [cytosol]. Transport of-C15575 ([c] to[e]), no gene assigned.
- N-Acetyl-alpha-D-glucosaminyl-(1->4)-beta-D-glucuronosylproteoglycan [periplasm] <-> N-Acetyl-alpha-D-glucosaminyl-(1->4)-beta-D-glucuronosylproteoglycan [cytosol]. Transport of-C15575 ([c] to[p]), no gene assigned.
- beta-D-Glucuronosyl-(1->4)-N-acetyl-alpha-D-glucosaminyl-(1->4)- beta-D-glucuronosylproteoglycan [extracellular space] <-> beta-D-Glucuronosyl-(1->4)-N-acetyl-alpha-D-glucosaminyl-(1->4)- beta-D-glucuronosylproteoglycan [cytosol]. Transport of-C15576 ([c] to[e]), no gene assigned.
- beta-D-Glucuronosyl-(1->4)-N-acetyl-alpha-D-glucosaminyl-(1->4)- beta-D-glucuronosylproteoglycan [periplasm] <-> beta-D-Glucuronosyl-(1->4)-N-acetyl-alpha-D-glucosaminyl-(1->4)- beta-D-glucuronosylproteoglycan [cytosol]. Transport of-C15576 ([c] to[p]), no gene assigned.
- N-Acetyl-beta-D-galactosaminyl-(1->4)-beta-D- glucuronosylproteoglycan [extracellular space] <-> N-Acetyl-beta-D-galactosaminyl-(1->4)-beta-D- glucuronosylproteoglycan [cytosol]. Transport of-C15577 ([c] to[e]), no gene assigned.
- N-Acetyl-beta-D-galactosaminyl-(1->4)-beta-D- glucuronosylproteoglycan [periplasm] <-> N-Acetyl-beta-D-galactosaminyl-(1->4)-beta-D- glucuronosylproteoglycan [cytosol]. Transport of-C15577 ([c] to[p]), no gene assigned.
- beta-D-Glucuronosyl-(1->3)-N-acetyl-beta-D-galactosaminyl-(1->4)- beta-D-glucuronosylproteoglycan [extracellular space] <-> beta-D-Glucuronosyl-(1->3)-N-acetyl-beta-D-galactosaminyl-(1->4)- beta-D-glucuronosylproteoglycan [cytosol]. Transport of-C15578 ([c] to[e]), no gene assigned.
- beta-D-Glucuronosyl-(1->3)-N-acetyl-beta-D-galactosaminyl-(1->4)- beta-D-glucuronosylproteoglycan [periplasm] <-> beta-D-Glucuronosyl-(1->3)-N-acetyl-beta-D-galactosaminyl-(1->4)- beta-D-glucuronosylproteoglycan [cytosol]. Transport of-C15578 ([c] to[p]), no gene assigned.
- Flavanone 7-O-[beta-L-rhamnosyl-(1->2)-beta-D-glucoside] [extracellular space] <-> Flavanone 7-O-[beta-L-rhamnosyl-(1->2)-beta-D-glucoside] [cytosol]. Transport of-C15579 ([c] to[e]), no gene assigned.
- Flavanone 7-O-[beta-L-rhamnosyl-(1->2)-beta-D-glucoside] [periplasm] <-> Flavanone 7-O-[beta-L-rhamnosyl-(1->2)-beta-D-glucoside] [cytosol]. Transport of-C15579 ([c] to[p]), no gene assigned.
- Flavonol 7-O-beta-D-glucoside [extracellular space] <-> Flavonol 7-O-beta-D-glucoside [cytosol]. Transport of-C15580 ([c] to[e]), no gene assigned.
- Flavonol 7-O-beta-D-glucoside [periplasm] <-> Flavonol 7-O-beta-D-glucoside [cytosol]. Transport of-C15580 ([c] to[p]), no gene assigned.
- Flavonol 3-O-beta-D-glucosyl-(1->2)-beta-D-glucoside [extracellular space] <-> Flavonol 3-O-beta-D-glucosyl-(1->2)-beta-D-glucoside [cytosol]. Transport of-C15581 ([c] to[e]), no gene assigned.
- Flavonol 3-O-beta-D-glucosyl-(1->2)-beta-D-glucoside [periplasm] <-> Flavonol 3-O-beta-D-glucosyl-(1->2)-beta-D-glucoside [cytosol]. Transport of-C15581 ([c] to[p]), no gene assigned.
- Flavonol 3-O-beta-D-glucosyl-(1->2)-beta-D-glucosyl-(1->2)-beta-D-glucoside [extracellular space] <-> Flavonol 3-O-beta-D-glucosyl-(1->2)-beta-D-glucosyl-(1->2)-beta-D-glucoside [cytosol]. Transport of-C15582 ([c] to[e]), no gene assigned.
- Flavonol 3-O-beta-D-glucosyl-(1->2)-beta-D-glucosyl-(1->2)-beta-D-glucoside [periplasm] <-> Flavonol 3-O-beta-D-glucosyl-(1->2)-beta-D-glucosyl-(1->2)-beta-D-glucoside [cytosol]. Transport of-C15582 ([c] to[p]), no gene assigned.
- PACT [extracellular space] <-> PACT [cytosol]. Transport of-C15583 ([c] to[e]), no gene assigned.
- PACT [periplasm] <-> PACT [cytosol]. Transport of-C15583 ([c] to[p]), no gene assigned.
- Phenol [extracellular space] <-> Phenol [cytosol]. Transport of-C15584 ([c] to[e]), no gene assigned.
- Phenol [periplasm] <-> Phenol [cytosol]. Transport of-C15584 ([c] to[p]), no gene assigned.
- myo-Inositol phosphate [extracellular space] <-> myo-Inositol phosphate [cytosol]. Transport of-C15585 ([c] to[e]), no gene assigned.
- myo-Inositol phosphate [periplasm] <-> myo-Inositol phosphate [cytosol]. Transport of-C15585 ([c] to[p]), no gene assigned.
- Nebularine [extracellular space] <-> Nebularine [cytosol]. Transport of-C15586 ([c] to[e]), no gene assigned.
- Nebularine [periplasm] <-> Nebularine [cytosol]. Transport of-C15586 ([c] to[p]), no gene assigned.
- Purine [extracellular space] <-> Purine [cytosol]. Transport of-C15587 ([c] to[e]), no gene assigned.
- Purine [periplasm] <-> Purine [cytosol]. Transport of-C15587 ([c] to[p]), no gene assigned.
- 1,2-Ethanediol [extracellular space] <-> 1,2-Ethanediol [cytosol]. Transport of-C15588 ([c] to[e]), no gene assigned.
- 1,2-Ethanediol [periplasm] <-> 1,2-Ethanediol [cytosol]. Transport of-C15588 ([c] to[p]), no gene assigned.
- Chalcone [extracellular space] <-> Chalcone [cytosol]. Transport of-C15589 ([c] to[e]), no gene assigned.
- Chalcone [periplasm] <-> Chalcone [cytosol]. Transport of-C15589 ([c] to[p]), no gene assigned.
- Acylglycerol [extracellular space] <-> Acylglycerol [cytosol]. Transport of-C15590 ([c] to[e]), no gene assigned.
- Acylglycerol [periplasm] <-> Acylglycerol [cytosol]. Transport of-C15590 ([c] to[p]), no gene assigned.
- 2-Acetyl-6-(3-acetyl-2,4,6-trihydroxy-5-methylphenyl)-3-hydroxy-6- methyl-2,4-cyclohexadien-1-one [extracellular space] <-> 2-Acetyl-6-(3-acetyl-2,4,6-trihydroxy-5-methylphenyl)-3-hydroxy-6- methyl-2,4-cyclohexadien-1-one [cytosol]. Transport of-C15591 ([c] to[e]), no gene assigned.
- 2-Acetyl-6-(3-acetyl-2,4,6-trihydroxy-5-methylphenyl)-3-hydroxy-6- methyl-2,4-cyclohexadien-1-one [periplasm] <-> 2-Acetyl-6-(3-acetyl-2,4,6-trihydroxy-5-methylphenyl)-3-hydroxy-6- methyl-2,4-cyclohexadien-1-one [cytosol]. Transport of-C15591 ([c] to[p]), no gene assigned.
- Pyranose [extracellular space] <-> Pyranose [cytosol]. Transport of-C15592 ([c] to[e]), no gene assigned.
- Pyranose [periplasm] <-> Pyranose [cytosol]. Transport of-C15592 ([c] to[p]), no gene assigned.
- 2-Dehydropyranose [extracellular space] <-> 2-Dehydropyranose [cytosol]. Transport of-C15593 ([c] to[e]), no gene assigned.
- 2-Dehydropyranose [periplasm] <-> 2-Dehydropyranose [cytosol]. Transport of-C15593 ([c] to[p]), no gene assigned.
- Pyranoside [extracellular space] <-> Pyranoside [cytosol]. Transport of-C15594 ([c] to[e]), no gene assigned.
- Pyranoside [periplasm] <-> Pyranoside [cytosol]. Transport of-C15594 ([c] to[p]), no gene assigned.
- 3-Dehydropyranoside [extracellular space] <-> 3-Dehydropyranoside [cytosol]. Transport of-C15595 ([c] to[e]), no gene assigned.
- 3-Dehydropyranoside [periplasm] <-> 3-Dehydropyranoside [cytosol]. Transport of-C15595 ([c] to[p]), no gene assigned.
- n-Alkanal [extracellular space] <-> n-Alkanal [cytosol]. Transport of-C15596 ([c] to[e]), no gene assigned.
- n-Alkanal [periplasm] <-> n-Alkanal [cytosol]. Transport of-C15596 ([c] to[p]), no gene assigned.
- Alk-2-enal [extracellular space] <-> Alk-2-enal [cytosol]. Transport of-C15597 ([c] to[e]), no gene assigned.
- Alk-2-enal [periplasm] <-> Alk-2-enal [cytosol]. Transport of-C15597 ([c] to[p]), no gene assigned.
- Favan-3-ol [extracellular space] <-> Favan-3-ol [cytosol]. Transport of-C15598 ([c] to[e]), no gene assigned.
- Favan-3-ol [periplasm] <-> Favan-3-ol [cytosol]. Transport of-C15598 ([c] to[p]), no gene assigned.
- 6-(2-Amino-2-carboxyethyl)-7,8-dioxo-1,2,3,4,7,8-hexahydroquinoline- 2,4-dicarboxylate [extracellular space] <-> 6-(2-Amino-2-carboxyethyl)-7,8-dioxo-1,2,3,4,7,8-hexahydroquinoline- 2,4-dicarboxylate [cytosol]. Transport of-C15599 ([c] to[e]), no gene assigned.
- 6-(2-Amino-2-carboxyethyl)-7,8-dioxo-1,2,3,4,7,8-hexahydroquinoline- 2,4-dicarboxylate [periplasm] <-> 6-(2-Amino-2-carboxyethyl)-7,8-dioxo-1,2,3,4,7,8-hexahydroquinoline- 2,4-dicarboxylate [cytosol]. Transport of-C15599 ([c] to[p]), no gene assigned.
- C15601 [extracellular space] <-> C15601 [cytosol]. Transport of-C15601 ([c] to[e]), no gene assigned.
- C15601 [periplasm] <-> C15601 [cytosol]. Transport of-C15601 ([c] to[p]), no gene assigned.
- C15602 [extracellular space] <-> C15602 [cytosol]. Transport of-C15602 ([c] to[e]), no gene assigned.
- C15602 [periplasm] <-> C15602 [cytosol]. Transport of-C15602 ([c] to[p]), no gene assigned.
- Reduced quinone [extracellular space] <-> Reduced quinone [cytosol]. Transport of-C15603 ([c] to[e]), no gene assigned.
- Reduced quinone [periplasm] <-> Reduced quinone [cytosol]. Transport of-C15603 ([c] to[p]), no gene assigned.
- 3-Methylbut-2-enal [extracellular space] <-> 3-Methylbut-2-enal [cytosol]. Transport of-C15604 ([c] to[e]), no gene assigned.
- 3-Methylbut-2-enal [periplasm] <-> 3-Methylbut-2-enal [cytosol]. Transport of-C15604 ([c] to[p]), no gene assigned.
- N-Formyl-D-kynurenine [extracellular space] <-> N-Formyl-D-kynurenine [cytosol]. Transport of-C15605 ([c] to[e]), no gene assigned.
- N-Formyl-D-kynurenine [periplasm] <-> N-Formyl-D-kynurenine [cytosol]. Transport of-C15605 ([c] to[p]), no gene assigned.
- 1,2-dihydroxy-3-keto-5-methylthiopentene [extracellular space] <-> 1,2-dihydroxy-3-keto-5-methylthiopentene [cytosol]. Transport of-C15606 ([c] to[e]), no gene assigned.
- 1,2-dihydroxy-3-keto-5-methylthiopentene [periplasm] <-> 1,2-dihydroxy-3-keto-5-methylthiopentene [cytosol]. Transport of-C15606 ([c] to[p]), no gene assigned.
- Malonuric acid [extracellular space] <-> Malonuric acid [cytosol]. Transport of-C15607 ([c] to[e]), no gene assigned.
- Malonuric acid [periplasm] <-> Malonuric acid [cytosol]. Transport of-C15607 ([c] to[p]), no gene assigned.
- Flavone [extracellular space] <-> Flavone [cytosol]. Transport of-C15608 ([c] to[e]), no gene assigned.
- Flavone [periplasm] <-> Flavone [cytosol]. Transport of-C15608 ([c] to[p]), no gene assigned.
- 3',5'-Dihydroxyflavanone [extracellular space] <-> 3',5'-Dihydroxyflavanone [cytosol]. Transport of-C15609 ([c] to[e]), no gene assigned.
- 3',5'-Dihydroxyflavanone [periplasm] <-> 3',5'-Dihydroxyflavanone [cytosol]. Transport of-C15609 ([c] to[p]), no gene assigned.
- Senecionine N-oxide [extracellular space] <-> Senecionine N-oxide [cytosol]. Transport of-C15612 ([c] to[e]), no gene assigned.
- Senecionine N-oxide [periplasm] <-> Senecionine N-oxide [cytosol]. Transport of-C15612 ([c] to[p]), no gene assigned.
- (25R)-3alpha,7alpha,12alpha-Trihydroxy-5beta-cholestan-26-oyl-CoA [extracellular space] <-> (25R)-3alpha,7alpha,12alpha-Trihydroxy-5beta-cholestan-26-oyl-CoA [cytosol]. Transport of-C15613 ([c] to[e]), no gene assigned.
- (25R)-3alpha,7alpha,12alpha-Trihydroxy-5beta-cholestan-26-oyl-CoA [periplasm] <-> (25R)-3alpha,7alpha,12alpha-Trihydroxy-5beta-cholestan-26-oyl-CoA [cytosol]. Transport of-C15613 ([c] to[p]), no gene assigned.
- (24R,25R)-3alpha,7alpha,12alpha,24-Tetrahydroxy-5beta-cholestan-26- oyl-CoA [extracellular space] <-> (24R,25R)-3alpha,7alpha,12alpha,24-Tetrahydroxy-5beta-cholestan-26- oyl-CoA [cytosol]. Transport of-C15614 ([c] to[e]), no gene assigned.
- (24R,25R)-3alpha,7alpha,12alpha,24-Tetrahydroxy-5beta-cholestan-26- oyl-CoA [periplasm] <-> (24R,25R)-3alpha,7alpha,12alpha,24-Tetrahydroxy-5beta-cholestan-26- oyl-CoA [cytosol]. Transport of-C15614 ([c] to[p]), no gene assigned.
- 7-Hydroxyisoflavone [extracellular space] <-> 7-Hydroxyisoflavone [cytosol]. Transport of-C15615 ([c] to[e]), no gene assigned.
- 7-Hydroxyisoflavone [periplasm] <-> 7-Hydroxyisoflavone [cytosol]. Transport of-C15615 ([c] to[p]), no gene assigned.
- 7-Methoxyisoflavone [extracellular space] <-> 7-Methoxyisoflavone [cytosol]. Transport of-C15616 ([c] to[e]), no gene assigned.
- 7-Methoxyisoflavone [periplasm] <-> 7-Methoxyisoflavone [cytosol]. Transport of-C15616 ([c] to[p]), no gene assigned.
- 1-(1-Alkenyl)-sn-glycerol [extracellular space] <-> 1-(1-Alkenyl)-sn-glycerol [cytosol]. Transport of-C15645 ([c] to[e]), no gene assigned.
- 1-(1-Alkenyl)-sn-glycerol [periplasm] <-> 1-(1-Alkenyl)-sn-glycerol [cytosol]. Transport of-C15645 ([c] to[p]), no gene assigned.
- 1-(1-Alkenyl)-sn-glycero-3-phosphate [extracellular space] <-> 1-(1-Alkenyl)-sn-glycero-3-phosphate [cytosol]. Transport of-C15646 ([c] to[e]), no gene assigned.
- 1-(1-Alkenyl)-sn-glycero-3-phosphate [periplasm] <-> 1-(1-Alkenyl)-sn-glycero-3-phosphate [cytosol]. Transport of-C15646 ([c] to[p]), no gene assigned.
- 2-Acyl-1-(1-alkenyl)-sn-glycero-3-phosphate [extracellular space] <-> 2-Acyl-1-(1-alkenyl)-sn-glycero-3-phosphate [cytosol]. Transport of-C15647 ([c] to[e]), no gene assigned.
- 2-Acyl-1-(1-alkenyl)-sn-glycero-3-phosphate [periplasm] <-> 2-Acyl-1-(1-alkenyl)-sn-glycero-3-phosphate [cytosol]. Transport of-C15647 ([c] to[p]), no gene assigned.
- 2,3-diketo5-methylthio-1-phosphopentane [extracellular space] <-> 2,3-diketo5-methylthio-1-phosphopentane [cytosol]. Transport of-C15650 ([c] to[e]), no gene assigned.
- 2,3-diketo5-methylthio-1-phosphopentane [periplasm] <-> 2,3-diketo5-methylthio-1-phosphopentane [cytosol]. Transport of-C15650 ([c] to[p]), no gene assigned.
- 2-Hydroxy-3-keto-5-methylthiopentenyl-1-phosphate [extracellular space] <-> 2-Hydroxy-3-keto-5-methylthiopentenyl-1-phosphate [cytosol]. Transport of-C15651 ([c] to[e]), no gene assigned.
- 2-Hydroxy-3-keto-5-methylthiopentenyl-1-phosphate [periplasm] <-> 2-Hydroxy-3-keto-5-methylthiopentenyl-1-phosphate [cytosol]. Transport of-C15651 ([c] to[p]), no gene assigned.
- Neomycin C [extracellular space] <-> Neomycin C [cytosol]. Transport of-C15652 ([c] to[e]), no gene assigned.
- Neomycin C [periplasm] <-> Neomycin C [cytosol]. Transport of-C15652 ([c] to[p]), no gene assigned.
- Peptide-L-methionine (R)-S-oxide [extracellular space] <-> Peptide-L-methionine (R)-S-oxide [cytosol]. Transport of-C15653 ([c] to[e]), no gene assigned.
- Peptide-L-methionine (R)-S-oxide [periplasm] <-> Peptide-L-methionine (R)-S-oxide [cytosol]. Transport of-C15653 ([c] to[p]), no gene assigned.
- alpha-N-Acetyl-D-glucosaminyl-(1->4)-beta-D-glucuronosyl-(1->3)- beta-D-galactosyl-(1->3)-beta-D-galactosyl-(1->4)-beta-D- xylosylproteoglycan [extracellular space] <-> alpha-N-Acetyl-D-glucosaminyl-(1->4)-beta-D-glucuronosyl-(1->3)- beta-D-galactosyl-(1->3)-beta-D-galactosyl-(1->4)-beta-D- xylosylproteoglycan [cytosol]. Transport of-C15656 ([c] to[e]), no gene assigned.
- alpha-N-Acetyl-D-glucosaminyl-(1->4)-beta-D-glucuronosyl-(1->3)- beta-D-galactosyl-(1->3)-beta-D-galactosyl-(1->4)-beta-D- xylosylproteoglycan [periplasm] <-> alpha-N-Acetyl-D-glucosaminyl-(1->4)-beta-D-glucuronosyl-(1->3)- beta-D-galactosyl-(1->3)-beta-D-galactosyl-(1->4)-beta-D- xylosylproteoglycan [cytosol]. Transport of-C15656 ([c] to[p]), no gene assigned.
- 6-(alpha-D-Glucosaminyl)-1D-myo-inositol [extracellular space] <-> 6-(alpha-D-Glucosaminyl)-1D-myo-inositol [cytosol]. Transport of-C15658 ([c] to[e]), no gene assigned.
- 6-(alpha-D-Glucosaminyl)-1D-myo-inositol [periplasm] <-> 6-(alpha-D-Glucosaminyl)-1D-myo-inositol [cytosol]. Transport of-C15658 ([c] to[p]), no gene assigned.
- 7-Glutarylaminocephalosporanate [extracellular space] <-> 7-Glutarylaminocephalosporanate [cytosol]. Transport of-C15666 ([c] to[e]), no gene assigned.
- 7-Glutarylaminocephalosporanate [periplasm] <-> 7-Glutarylaminocephalosporanate [cytosol]. Transport of-C15666 ([c] to[p]), no gene assigned.
- 1-Pyrroline [extracellular space] <-> 1-Pyrroline [cytosol]. Transport of-C15668 ([c] to[e]), no gene assigned.
- 1-Pyrroline [periplasm] <-> 1-Pyrroline [cytosol]. Transport of-C15668 ([c] to[p]), no gene assigned.
- hemeA [extracellular space] <-> hemeA [cytosol]. Transport of-C15670 ([c] to[e]), no gene assigned.
- hemeA [periplasm] <-> hemeA [cytosol]. Transport of-C15670 ([c] to[p]), no gene assigned.
- L-Sorbosonate [extracellular space] <-> L-Sorbosonate [cytosol]. Transport of-C15673 ([c] to[e]), no gene assigned.
- L-Sorbosonate [periplasm] <-> L-Sorbosonate [cytosol]. Transport of-C15673 ([c] to[p]), no gene assigned.
- HBOA [extracellular space] <-> HBOA [cytosol]. Transport of-C15769 ([c] to[e]), no gene assigned.
- HBOA [periplasm] <-> HBOA [cytosol]. Transport of-C15769 ([c] to[p]), no gene assigned.
- DIBOA [extracellular space] <-> DIBOA [cytosol]. Transport of-C15770 ([c] to[e]), no gene assigned.
- DIBOA [periplasm] <-> DIBOA [cytosol]. Transport of-C15770 ([c] to[p]), no gene assigned.
- DIBOA-glucoside [extracellular space] <-> DIBOA-glucoside [cytosol]. Transport of-C15772 ([c] to[e]), no gene assigned.
- DIBOA-glucoside [periplasm] <-> DIBOA-glucoside [cytosol]. Transport of-C15772 ([c] to[p]), no gene assigned.
- 4alpha-Methylfecosterol [extracellular space] <-> 4alpha-Methylfecosterol [cytosol]. Transport of-C15776 ([c] to[e]), no gene assigned.
- 4alpha-Methylfecosterol [periplasm] <-> 4alpha-Methylfecosterol [cytosol]. Transport of-C15776 ([c] to[p]), no gene assigned.
- Episterol [extracellular space] <-> Episterol [cytosol]. Transport of-C15777 ([c] to[e]), no gene assigned.
- Episterol [periplasm] <-> Episterol [cytosol]. Transport of-C15777 ([c] to[p]), no gene assigned.
- 5,7,24(28)-Ergostatrienol [extracellular space] <-> 5,7,24(28)-Ergostatrienol [cytosol]. Transport of-C15778 ([c] to[e]), no gene assigned.
- 5,7,24(28)-Ergostatrienol [periplasm] <-> 5,7,24(28)-Ergostatrienol [cytosol]. Transport of-C15778 ([c] to[p]), no gene assigned.
- 5-Dehydroepisterol [extracellular space] <-> 5-Dehydroepisterol [cytosol]. Transport of-C15780 ([c] to[e]), no gene assigned.
- 5-Dehydroepisterol [periplasm] <-> 5-Dehydroepisterol [cytosol]. Transport of-C15780 ([c] to[p]), no gene assigned.
- 24-Methylenecholesterol [extracellular space] <-> 24-Methylenecholesterol [cytosol]. Transport of-C15781 ([c] to[e]), no gene assigned.
- 24-Methylenecholesterol [periplasm] <-> 24-Methylenecholesterol [cytosol]. Transport of-C15781 ([c] to[p]), no gene assigned.
- delta7-Avenasterol [extracellular space] <-> delta7-Avenasterol [cytosol]. Transport of-C15782 ([c] to[e]), no gene assigned.
- delta7-Avenasterol [periplasm] <-> delta7-Avenasterol [cytosol]. Transport of-C15782 ([c] to[p]), no gene assigned.
- 5-Dehydroavenasterol [extracellular space] <-> 5-Dehydroavenasterol [cytosol]. Transport of-C15783 ([c] to[e]), no gene assigned.
- 5-Dehydroavenasterol [periplasm] <-> 5-Dehydroavenasterol [cytosol]. Transport of-C15783 ([c] to[p]), no gene assigned.
- Campest-4-en-3beta-ol [extracellular space] <-> Campest-4-en-3beta-ol [cytosol]. Transport of-C15784 ([c] to[e]), no gene assigned.
- Campest-4-en-3beta-ol [periplasm] <-> Campest-4-en-3beta-ol [cytosol]. Transport of-C15784 ([c] to[p]), no gene assigned.
- Campest-4-en-3-one [extracellular space] <-> Campest-4-en-3-one [cytosol]. Transport of-C15785 ([c] to[e]), no gene assigned.
- Campest-4-en-3-one [periplasm] <-> Campest-4-en-3-one [cytosol]. Transport of-C15785 ([c] to[p]), no gene assigned.
- 5alpha-Campestan-3-one [extracellular space] <-> 5alpha-Campestan-3-one [cytosol]. Transport of-C15786 ([c] to[e]), no gene assigned.
- 5alpha-Campestan-3-one [periplasm] <-> 5alpha-Campestan-3-one [cytosol]. Transport of-C15786 ([c] to[p]), no gene assigned.
- Campestanol [extracellular space] <-> Campestanol [cytosol]. Transport of-C15787 ([c] to[e]), no gene assigned.
- Campestanol [periplasm] <-> Campestanol [cytosol]. Transport of-C15787 ([c] to[p]), no gene assigned.
- 6alpha-Hydroxycampestanol [extracellular space] <-> 6alpha-Hydroxycampestanol [cytosol]. Transport of-C15788 ([c] to[e]), no gene assigned.
- 6alpha-Hydroxycampestanol [periplasm] <-> 6alpha-Hydroxycampestanol [cytosol]. Transport of-C15788 ([c] to[p]), no gene assigned.
- 6-Oxocampestanol [extracellular space] <-> 6-Oxocampestanol [cytosol]. Transport of-C15789 ([c] to[e]), no gene assigned.
- 6-Oxocampestanol [periplasm] <-> 6-Oxocampestanol [cytosol]. Transport of-C15789 ([c] to[p]), no gene assigned.
- Cathasterone [extracellular space] <-> Cathasterone [cytosol]. Transport of-C15790 ([c] to[e]), no gene assigned.
- Cathasterone [periplasm] <-> Cathasterone [cytosol]. Transport of-C15790 ([c] to[p]), no gene assigned.
- Teasterone [extracellular space] <-> Teasterone [cytosol]. Transport of-C15791 ([c] to[e]), no gene assigned.
- Teasterone [periplasm] <-> Teasterone [cytosol]. Transport of-C15791 ([c] to[p]), no gene assigned.
- 3-Dehydroteasterone [extracellular space] <-> 3-Dehydroteasterone [cytosol]. Transport of-C15792 ([c] to[e]), no gene assigned.
- 3-Dehydroteasterone [periplasm] <-> 3-Dehydroteasterone [cytosol]. Transport of-C15792 ([c] to[p]), no gene assigned.
- Typhasterol [extracellular space] <-> Typhasterol [cytosol]. Transport of-C15793 ([c] to[e]), no gene assigned.
- Typhasterol [periplasm] <-> Typhasterol [cytosol]. Transport of-C15793 ([c] to[p]), no gene assigned.
- Castasterone [extracellular space] <-> Castasterone [cytosol]. Transport of-C15794 ([c] to[e]), no gene assigned.
- Castasterone [periplasm] <-> Castasterone [cytosol]. Transport of-C15794 ([c] to[p]), no gene assigned.
- 22alpha-Hydroxy-campesterol [extracellular space] <-> 22alpha-Hydroxy-campesterol [cytosol]. Transport of-C15795 ([c] to[e]), no gene assigned.
- 22alpha-Hydroxy-campesterol [periplasm] <-> 22alpha-Hydroxy-campesterol [cytosol]. Transport of-C15795 ([c] to[p]), no gene assigned.
- 22alpha-Hydroxy-campest-4-en-3-one [extracellular space] <-> 22alpha-Hydroxy-campest-4-en-3-one [cytosol]. Transport of-C15796 ([c] to[e]), no gene assigned.
- 22alpha-Hydroxy-campest-4-en-3-one [periplasm] <-> 22alpha-Hydroxy-campest-4-en-3-one [cytosol]. Transport of-C15796 ([c] to[p]), no gene assigned.
- 22alpha-Hydroxy-5alpha-campestan-3-one [extracellular space] <-> 22alpha-Hydroxy-5alpha-campestan-3-one [cytosol]. Transport of-C15797 ([c] to[e]), no gene assigned.
- 22alpha-Hydroxy-5alpha-campestan-3-one [periplasm] <-> 22alpha-Hydroxy-5alpha-campestan-3-one [cytosol]. Transport of-C15797 ([c] to[p]), no gene assigned.
- 6-Deoxocathasterone [extracellular space] <-> 6-Deoxocathasterone [cytosol]. Transport of-C15798 ([c] to[e]), no gene assigned.
- 6-Deoxocathasterone [periplasm] <-> 6-Deoxocathasterone [cytosol]. Transport of-C15798 ([c] to[p]), no gene assigned.
- 6-Deoxoteasterone [extracellular space] <-> 6-Deoxoteasterone [cytosol]. Transport of-C15799 ([c] to[e]), no gene assigned.
- 6-Deoxoteasterone [periplasm] <-> 6-Deoxoteasterone [cytosol]. Transport of-C15799 ([c] to[p]), no gene assigned.
- 3-Dehydro-6-deoxoteasterone [extracellular space] <-> 3-Dehydro-6-deoxoteasterone [cytosol]. Transport of-C15800 ([c] to[e]), no gene assigned.
- 3-Dehydro-6-deoxoteasterone [periplasm] <-> 3-Dehydro-6-deoxoteasterone [cytosol]. Transport of-C15800 ([c] to[p]), no gene assigned.
- 6-Deoxotyphasterol [extracellular space] <-> 6-Deoxotyphasterol [cytosol]. Transport of-C15801 ([c] to[e]), no gene assigned.
- 6-Deoxotyphasterol [periplasm] <-> 6-Deoxotyphasterol [cytosol]. Transport of-C15801 ([c] to[p]), no gene assigned.
- 6-Deoxocastasterone [extracellular space] <-> 6-Deoxocastasterone [cytosol]. Transport of-C15802 ([c] to[e]), no gene assigned.
- 6-Deoxocastasterone [periplasm] <-> 6-Deoxocastasterone [cytosol]. Transport of-C15802 ([c] to[p]), no gene assigned.
- 6alpha-Hydroxy-castasterone [extracellular space] <-> 6alpha-Hydroxy-castasterone [cytosol]. Transport of-C15803 ([c] to[e]), no gene assigned.
- 6alpha-Hydroxy-castasterone [periplasm] <-> 6alpha-Hydroxy-castasterone [cytosol]. Transport of-C15803 ([c] to[p]), no gene assigned.
- p-Hydroxyphenyl lignin [extracellular space] <-> p-Hydroxyphenyl lignin [cytosol]. Transport of-C15804 ([c] to[e]), no gene assigned.
- p-Hydroxyphenyl lignin [periplasm] <-> p-Hydroxyphenyl lignin [cytosol]. Transport of-C15804 ([c] to[p]), no gene assigned.
- Guaiacyl lignin [extracellular space] <-> Guaiacyl lignin [cytosol]. Transport of-C15805 ([c] to[e]), no gene assigned.
- Guaiacyl lignin [periplasm] <-> Guaiacyl lignin [cytosol]. Transport of-C15805 ([c] to[p]), no gene assigned.
- Syringyl lignin [extracellular space] <-> Syringyl lignin [cytosol]. Transport of-C15806 ([c] to[e]), no gene assigned.
- Syringyl lignin [periplasm] <-> Syringyl lignin [cytosol]. Transport of-C15806 ([c] to[p]), no gene assigned.
- 5-Hydroxy-guaiacyl lignin [extracellular space] <-> 5-Hydroxy-guaiacyl lignin [cytosol]. Transport of-C15807 ([c] to[e]), no gene assigned.
- 5-Hydroxy-guaiacyl lignin [periplasm] <-> 5-Hydroxy-guaiacyl lignin [cytosol]. Transport of-C15807 ([c] to[p]), no gene assigned.
- C15810 [extracellular space] <-> C15810 [cytosol]. Transport of-C15810 ([c] to[e]), no gene assigned.
- C15810 [periplasm] <-> C15810 [cytosol]. Transport of-C15810 ([c] to[p]), no gene assigned.
- C15811 [extracellular space] <-> C15811 [cytosol]. Transport of-C15811 ([c] to[e]), no gene assigned.
- C15811 [periplasm] <-> C15811 [cytosol]. Transport of-C15811 ([c] to[p]), no gene assigned.
- C15812 [extracellular space] <-> C15812 [cytosol]. Transport of-C15812 ([c] to[e]), no gene assigned.
- C15812 [periplasm] <-> C15812 [cytosol]. Transport of-C15812 ([c] to[p]), no gene assigned.
- C15813 [extracellular space] <-> C15813 [cytosol]. Transport of-C15813 ([c] to[e]), no gene assigned.
- C15813 [periplasm] <-> C15813 [cytosol]. Transport of-C15813 ([c] to[p]), no gene assigned.
- C15814 [extracellular space] <-> C15814 [cytosol]. Transport of-C15814 ([c] to[e]), no gene assigned.
- C15814 [periplasm] <-> C15814 [cytosol]. Transport of-C15814 ([c] to[p]), no gene assigned.
- C15815 [extracellular space] <-> C15815 [cytosol]. Transport of-C15815 ([c] to[e]), no gene assigned.
- C15815 [periplasm] <-> C15815 [cytosol]. Transport of-C15815 ([c] to[p]), no gene assigned.
- Dehydrospermidine [extracellular space] <-> Dehydrospermidine [cytosol]. Transport of-C15853 ([c] to[e]), no gene assigned.
- Dehydrospermidine [periplasm] <-> Dehydrospermidine [cytosol]. Transport of-C15853 ([c] to[p]), no gene assigned.
- N-(4-Aminobutylidene)-[enzyme]-lysine [extracellular space] <-> N-(4-Aminobutylidene)-[enzyme]-lysine [cytosol]. Transport of-C15854 ([c] to[e]), no gene assigned.
- N-(4-Aminobutylidene)-[enzyme]-lysine [periplasm] <-> N-(4-Aminobutylidene)-[enzyme]-lysine [cytosol]. Transport of-C15854 ([c] to[p]), no gene assigned.
- 9,9'-Di-cis-zeta-carotene [extracellular space] <-> 9,9'-Di-cis-zeta-carotene [cytosol]. Transport of-C15857 ([c] to[e]), no gene assigned.
- 9,9'-Di-cis-zeta-carotene [periplasm] <-> 9,9'-Di-cis-zeta-carotene [cytosol]. Transport of-C15857 ([c] to[p]), no gene assigned.
- 7,9,7',9'-Tetra-cis-lycopene [extracellular space] <-> 7,9,7',9'-Tetra-cis-lycopene [cytosol]. Transport of-C15858 ([c] to[e]), no gene assigned.
- 7,9,7',9'-Tetra-cis-lycopene [periplasm] <-> 7,9,7',9'-Tetra-cis-lycopene [cytosol]. Transport of-C15858 ([c] to[p]), no gene assigned.
- 1'-Hydroxy-gamma-carotene [extracellular space] <-> 1'-Hydroxy-gamma-carotene [cytosol]. Transport of-C15859 ([c] to[e]), no gene assigned.
- 1'-Hydroxy-gamma-carotene [periplasm] <-> 1'-Hydroxy-gamma-carotene [cytosol]. Transport of-C15859 ([c] to[p]), no gene assigned.
- Myxocoxanthin [extracellular space] <-> Myxocoxanthin [cytosol]. Transport of-C15860 ([c] to[e]), no gene assigned.
- Myxocoxanthin [periplasm] <-> Myxocoxanthin [cytosol]. Transport of-C15860 ([c] to[p]), no gene assigned.
- 1'-Hydroxy-gamma-carotene glucoside [extracellular space] <-> 1'-Hydroxy-gamma-carotene glucoside [cytosol]. Transport of-C15861 ([c] to[e]), no gene assigned.
- 1'-Hydroxy-gamma-carotene glucoside [periplasm] <-> 1'-Hydroxy-gamma-carotene glucoside [cytosol]. Transport of-C15861 ([c] to[p]), no gene assigned.
- 1'-Hydroxy-gamma-carotene glucoside ester [extracellular space] <-> 1'-Hydroxy-gamma-carotene glucoside ester [cytosol]. Transport of-C15864 ([c] to[e]), no gene assigned.
- 1'-Hydroxy-gamma-carotene glucoside ester [periplasm] <-> 1'-Hydroxy-gamma-carotene glucoside ester [cytosol]. Transport of-C15864 ([c] to[p]), no gene assigned.
- 3,4-Dehydrolycopene [extracellular space] <-> 3,4-Dehydrolycopene [cytosol]. Transport of-C15867 ([c] to[e]), no gene assigned.
- 3,4-Dehydrolycopene [periplasm] <-> 3,4-Dehydrolycopene [cytosol]. Transport of-C15867 ([c] to[p]), no gene assigned.
- Rhodopin [extracellular space] <-> Rhodopin [cytosol]. Transport of-C15870 ([c] to[e]), no gene assigned.
- Rhodopin [periplasm] <-> Rhodopin [cytosol]. Transport of-C15870 ([c] to[p]), no gene assigned.
- 3,4-Dehydrorhodopin [extracellular space] <-> 3,4-Dehydrorhodopin [cytosol]. Transport of-C15874 ([c] to[e]), no gene assigned.
- 3,4-Dehydrorhodopin [periplasm] <-> 3,4-Dehydrorhodopin [cytosol]. Transport of-C15874 ([c] to[p]), no gene assigned.
- Anhydrorhodovibrin [extracellular space] <-> Anhydrorhodovibrin [cytosol]. Transport of-C15877 ([c] to[e]), no gene assigned.
- Anhydrorhodovibrin [periplasm] <-> Anhydrorhodovibrin [cytosol]. Transport of-C15877 ([c] to[p]), no gene assigned.
- Rhodovibrin [extracellular space] <-> Rhodovibrin [cytosol]. Transport of-C15878 ([c] to[e]), no gene assigned.
- Rhodovibrin [periplasm] <-> Rhodovibrin [cytosol]. Transport of-C15878 ([c] to[p]), no gene assigned.
- Hydroxyspirilloxanthin [extracellular space] <-> Hydroxyspirilloxanthin [cytosol]. Transport of-C15879 ([c] to[e]), no gene assigned.
- Hydroxyspirilloxanthin [periplasm] <-> Hydroxyspirilloxanthin [cytosol]. Transport of-C15879 ([c] to[p]), no gene assigned.
- Spirilloxanthin [extracellular space] <-> Spirilloxanthin [cytosol]. Transport of-C15881 ([c] to[e]), no gene assigned.
- Spirilloxanthin [periplasm] <-> Spirilloxanthin [cytosol]. Transport of-C15881 ([c] to[p]), no gene assigned.
- 2-Methyl-6-phytylquinol [extracellular space] <-> 2-Methyl-6-phytylquinol [cytosol]. Transport of-C15882 ([c] to[e]), no gene assigned.
- 2-Methyl-6-phytylquinol [periplasm] <-> 2-Methyl-6-phytylquinol [cytosol]. Transport of-C15882 ([c] to[p]), no gene assigned.
- 2,3-Dimethyl-5-phytylquinol [extracellular space] <-> 2,3-Dimethyl-5-phytylquinol [cytosol]. Transport of-C15883 ([c] to[e]), no gene assigned.
- 2,3-Dimethyl-5-phytylquinol [periplasm] <-> 2,3-Dimethyl-5-phytylquinol [cytosol]. Transport of-C15883 ([c] to[p]), no gene assigned.
- 2-Ketospirilloxanthin [extracellular space] <-> 2-Ketospirilloxanthin [cytosol]. Transport of-C15884 ([c] to[e]), no gene assigned.
- 2-Ketospirilloxanthin [periplasm] <-> 2-Ketospirilloxanthin [cytosol]. Transport of-C15884 ([c] to[p]), no gene assigned.
- 2,2'-Diketospirilloxanthin [extracellular space] <-> 2,2'-Diketospirilloxanthin [cytosol]. Transport of-C15885 ([c] to[e]), no gene assigned.
- 2,2'-Diketospirilloxanthin [periplasm] <-> 2,2'-Diketospirilloxanthin [cytosol]. Transport of-C15885 ([c] to[p]), no gene assigned.
- 3,4-Dihydroanhydrorhodovibrin [extracellular space] <-> 3,4-Dihydroanhydrorhodovibrin [cytosol]. Transport of-C15886 ([c] to[e]), no gene assigned.
- 3,4-Dihydroanhydrorhodovibrin [periplasm] <-> 3,4-Dihydroanhydrorhodovibrin [cytosol]. Transport of-C15886 ([c] to[p]), no gene assigned.
- 3',4'-Dihydrorhodovibrin [extracellular space] <-> 3',4'-Dihydrorhodovibrin [cytosol]. Transport of-C15887 ([c] to[e]), no gene assigned.
- 3',4'-Dihydrorhodovibrin [periplasm] <-> 3',4'-Dihydrorhodovibrin [cytosol]. Transport of-C15887 ([c] to[p]), no gene assigned.
- 3,4,3',4'-Tetrahydrospirilloxanthin [extracellular space] <-> 3,4,3',4'-Tetrahydrospirilloxanthin [cytosol]. Transport of-C15888 ([c] to[e]), no gene assigned.
- 3,4,3',4'-Tetrahydrospirilloxanthin [periplasm] <-> 3,4,3',4'-Tetrahydrospirilloxanthin [cytosol]. Transport of-C15888 ([c] to[p]), no gene assigned.
- Chloroxanthin [extracellular space] <-> Chloroxanthin [cytosol]. Transport of-C15892 ([c] to[e]), no gene assigned.
- Chloroxanthin [periplasm] <-> Chloroxanthin [cytosol]. Transport of-C15892 ([c] to[p]), no gene assigned.
- Methoxyneurosporene [extracellular space] <-> Methoxyneurosporene [cytosol]. Transport of-C15895 ([c] to[e]), no gene assigned.
- Methoxyneurosporene [periplasm] <-> Methoxyneurosporene [cytosol]. Transport of-C15895 ([c] to[p]), no gene assigned.
- Demethylspheroidene [extracellular space] <-> Demethylspheroidene [cytosol]. Transport of-C15898 ([c] to[e]), no gene assigned.
- Demethylspheroidene [periplasm] <-> Demethylspheroidene [cytosol]. Transport of-C15898 ([c] to[p]), no gene assigned.
- Spheroidene [extracellular space] <-> Spheroidene [cytosol]. Transport of-C15900 ([c] to[e]), no gene assigned.
- Spheroidene [periplasm] <-> Spheroidene [cytosol]. Transport of-C15900 ([c] to[p]), no gene assigned.
- Hydroxyspheroidene [extracellular space] <-> Hydroxyspheroidene [cytosol]. Transport of-C15902 ([c] to[e]), no gene assigned.
- Hydroxyspheroidene [periplasm] <-> Hydroxyspheroidene [cytosol]. Transport of-C15902 ([c] to[p]), no gene assigned.
- Spheroidenone [extracellular space] <-> Spheroidenone [cytosol]. Transport of-C15903 ([c] to[e]), no gene assigned.